Pathway: Biosynthesis of amino acids - Shewanella dokdonensis
KEGG pathway sdk01230
Organism: Shewanella dokdonensis (Prokaryotes > Bacteria > other Gammaproteobacteria > Shewanella)
Derived from the reference map by orthology, which does not show that the pathway is active here.
Class: Pathway map

Citrate cycle, first carbon oxidation, oxaloacetate => 2-oxoglutarate (module M00010, complete in this genome)
1. Oxaloacetate + Acetyl-CoA => Citrate. Citrate + CoA <=> Acetyl-CoA + H2O + Oxaloacetate (R00351, EC 2.3.3.1). Catalysed by citrate synthase: KHX94_01805.
2. Citrate => Isocitrate. Citrate <=> cis-Aconitate + H2O (R01325, EC 4.2.1.3). Catalysed by aconitate hydratase 2 / 2-methylisocitrate dehydratase: acnB (KHX94_07235). Then: Isocitrate <=> cis-Aconitate + H2O (R01900, EC 4.2.1.3). Catalysed by aconitate hydratase 2 / 2-methylisocitrate dehydratase: acnB. Alternatively: Citrate <=> Isocitrate (R01324, EC 4.2.1.3). Catalysed by aconitate hydratase 2 / 2-methylisocitrate dehydratase: acnB.
3. Isocitrate => 2-Oxoglutarate. Isocitrate + NADP+ <=> Oxalosuccinate + NADPH + H+ (R01899, EC 1.1.1.42). Catalysed by isocitrate dehydrogenase: KHX94_17275. Then: Oxalosuccinate <=> 2-Oxoglutarate + CO2 (R00268, EC 1.1.1.42). Catalysed by isocitrate dehydrogenase: KHX94_17275. Alternatively: Isocitrate + NADP+ <=> 2-Oxoglutarate + CO2 + NADPH + H+ (R00267, EC 1.1.1.42). Catalysed by isocitrate dehydrogenase: KHX94_17275.

Proline biosynthesis, glutamate => proline (module M00015, complete in this genome)
1. L-Glutamate => L-Glutamyl 5-phosphate. ATP + L-Glutamate <=> ADP + L-Glutamyl 5-phosphate (R00239, EC 2.7.2.11). Catalysed by glutamate 5-kinase: proB (KHX94_14485).
2. L-Glutamyl 5-phosphate => L-Glutamate 5-semialdehyde. L-Glutamate 5-semialdehyde + Orthophosphate + NADP+ <=> L-Glutamyl 5-phosphate + NADPH + H+ (R03313, EC 1.2.1.41). Catalysed by glutamate-5-semialdehyde dehydrogenase: KHX94_06515.
3. L-Glutamate 5-semialdehyde => (S)-1-Pyrroline-5-carboxylate. L-Glutamate 5-semialdehyde <=> (S)-1-Pyrroline-5-carboxylate + H2O (R03314). Non-enzymatic.
4. (S)-1-Pyrroline-5-carboxylate => L-Proline. L-Proline + NADP+ <=> (S)-1-Pyrroline-5-carboxylate + NADPH + H+ (R01251, EC 1.5.1.2). Catalysed by pyrroline-5-carboxylate reductase: KHX94_04195.

Arginine biosynthesis, ornithine => arginine (module M00844, complete in this genome)
1. Carbamoyl phosphate + L-Ornithine => L-Citrulline. Carbamoyl phosphate + L-Ornithine <=> Orthophosphate + L-Citrulline (R01398, EC 2.1.3.3). Catalysed by ornithine carbamoyltransferase: KHX94_10345.
2. L-Citrulline + L-Aspartate => N-(L-Arginino)succinate. ATP + L-Citrulline + L-Aspartate <=> AMP + Diphosphate + N-(L-Arginino)succinate (R01954, EC 6.3.4.5). Catalysed by argininosuccinate synthase: KHX94_10350.
3. N-(L-Arginino)succinate => L-Arginine + Fumarate. N-(L-Arginino)succinate <=> Fumarate + L-Arginine (R01086, EC 4.3.2.1). Catalysed by argininosuccinate lyase: argH (KHX94_10355).

Cysteine biosynthesis, serine => cysteine (module M00021, complete in this genome)
1. L-Serine => O-Acetyl-L-serine. L-Serine + Acetyl-CoA <=> O-Acetyl-L-serine + CoA (R00586, EC 2.3.1.30). Catalysed by serine O-acetyltransferase: cysE (KHX94_02090).
2. O-Acetyl-L-serine + Hydrogen sulfide => L-Cysteine. O-Acetyl-L-serine + Hydrogen sulfide <=> L-Cysteine + Acetate (R00897, EC 2.5.1.47). Catalysed by cysteine synthase: cysK (KHX94_00370).

Lysine biosynthesis, succinyl-DAP pathway, aspartate => lysine (module M00016, partly present)
1. L-Aspartate => 4-Phospho-L-aspartate. ATP + L-Aspartate <=> ADP + 4-Phospho-L-aspartate (R00480, EC 2.7.2.4). Catalysed by aspartate kinase: KHX94_15805; bifunctional aspartokinase / homoserine dehydrogenase 1: thrA (KHX94_15260).
2. 4-Phospho-L-aspartate => L-Aspartate 4-semialdehyde. L-Aspartate 4-semialdehyde + Orthophosphate + NADP+ <=> 4-Phospho-L-aspartate + NADPH + H+ (R02291, EC 1.2.1.11). Catalysed by aspartate-semialdehyde dehydrogenase: KHX94_01095.
3. L-Aspartate 4-semialdehyde => (2S,4S)-4-Hydroxy-2,3,4,5-tetrahydrodipicolinate. L-Aspartate 4-semialdehyde + Pyruvate <=> (2S,4S)-4-Hydroxy-2,3,4,5-tetrahydrodipicolinate + H2O (R10147, EC 4.3.3.7). Catalysed by 4-hydroxy-tetrahydrodipicolinate synthase: dapA (KHX94_18365).
4. (2S,4S)-4-Hydroxy-2,3,4,5-tetrahydrodipicolinate => 2,3,4,5-Tetrahydrodipicolinate. 2,3,4,5-Tetrahydrodipicolinate + NAD+ + H2O <=> (2S,4S)-4-Hydroxy-2,3,4,5-tetrahydrodipicolinate + NADH + H+ (R04198, EC 1.17.1.8). Catalysed by 4-hydroxy-tetrahydrodipicolinate reductase: dapB (KHX94_04575). Alternatively: 2,3,4,5-Tetrahydrodipicolinate + NADP+ + H2O <=> (2S,4S)-4-Hydroxy-2,3,4,5-tetrahydrodipicolinate + NADPH + H+ (R04199, EC 1.17.1.8). Catalysed by 4-hydroxy-tetrahydrodipicolinate reductase: dapB.
5. 2,3,4,5-Tetrahydrodipicolinate => N-Succinyl-2-L-amino-6-oxoheptanedioate. Reaction R04365. No gene is listed for this step.
6. N-Succinyl-2-L-amino-6-oxoheptanedioate => N-Succinyl-LL-2,6-diaminoheptanedioate. N-Succinyl-LL-2,6-diaminoheptanedioate + 2-Oxoglutarate <=> N-Succinyl-2-L-amino-6-oxoheptanedioate + L-Glutamate (R04475, EC 2.6.1.17). Catalysed by acetylornithine/N-succinyldiaminopimelate aminotransferase: KHX94_13010.
7. N-Succinyl-LL-2,6-diaminoheptanedioate => LL-2,6-Diaminoheptanedioate. N-Succinyl-LL-2,6-diaminoheptanedioate + H2O <=> Succinate + LL-2,6-Diaminoheptanedioate (R02734, EC 3.5.1.18). Catalysed by succinyl-diaminopimelate desuccinylase: dapE (KHX94_17830).
8. LL-2,6-Diaminoheptanedioate <=> meso-2,6-Diaminoheptanedioate (R02735, EC 5.1.1.7). Catalysed by diaminopimelate epimerase: dapF (KHX94_06975).
9. meso-2,6-Diaminoheptanedioate => L-Lysine. meso-2,6-Diaminoheptanedioate <=> L-Lysine + CO2 (R00451, EC 4.1.1.20). Catalysed by diaminopimelate decarboxylase: lysA (KHX94_06980).

Valine/isoleucine biosynthesis, pyruvate => valine / 2-oxobutanoate => isoleucine (module M00019, partly present)
1. Pyruvate => (S)-2-Acetolactate. (S)-2-Acetolactate + CO2 <=> 2 Pyruvate (R00226, EC 2.2.1.6). Catalysed by acetolactate synthase I/II/III large subunit: KHX94_07125; acetolactate synthase I/III small subunit: ilvN (KHX94_00555); acetolactate synthase II small subunit: ilvM (KHX94_07120).
2. (S)-2-Acetolactate <=> 3-Hydroxy-3-methyl-2-oxobutanoic acid (R05071, EC 1.1.1.86). Catalysed by ketol-acid reductoisomerase: ilvC (KHX94_07130).
3. 3-Hydroxy-3-methyl-2-oxobutanoic acid => (R)-2,3-Dihydroxy-3-methylbutanoate. (R)-2,3-Dihydroxy-3-methylbutanoate + NADP+ <=> 3-Hydroxy-3-methyl-2-oxobutanoic acid + NADPH + H+ (R04440, EC 1.1.1.86). Catalysed by ketol-acid reductoisomerase: ilvC.
Alternative to steps 2-3: (S)-2-Acetolactate => (R)-2,3-Dihydroxy-3-methylbutanoate. (R)-2,3-Dihydroxy-3-methylbutanoate + NADP+ <=> (S)-2-Acetolactate + NADPH + H+ (R04439, EC 1.1.1.86). Catalysed by ketol-acid reductoisomerase: ilvC.
4. (R)-2,3-Dihydroxy-3-methylbutanoate => 3-Methyl-2-oxobutanoic acid. Reaction R04441. No gene is listed for this step.
5. 3-Methyl-2-oxobutanoic acid <=> L-Valine. L-Valine + 2-Oxoglutarate <=> 3-Methyl-2-oxobutanoic acid + L-Glutamate (R01214, EC 2.6.1.42). Catalysed by branched-chain amino acid aminotransferase: KHX94_10605.
6. New starting compound: 2-Oxobutanoate => (S)-2-Aceto-2-hydroxybutanoate. Pyruvate + 2-Oxobutanoate <=> (S)-2-Aceto-2-hydroxybutanoate + CO2 (R08648, EC 2.2.1.6). Catalysed by acetolactate synthase I/II/III large subunit: KHX94_07125; acetolactate synthase I/III small subunit: ilvN; acetolactate synthase II small subunit: ilvM.
7. (S)-2-Aceto-2-hydroxybutanoate <=> (R)-3-Hydroxy-3-methyl-2-oxopentanoate (R05069, EC 1.1.1.86). Catalysed by ketol-acid reductoisomerase: ilvC.
8. (R)-3-Hydroxy-3-methyl-2-oxopentanoate => (R)-2,3-Dihydroxy-3-methylpentanoate. (R)-2,3-Dihydroxy-3-methylpentanoate + NADP+ <=> (R)-3-Hydroxy-3-methyl-2-oxopentanoate + NADPH + H+ (R05068, EC 1.1.1.86). Catalysed by ketol-acid reductoisomerase: ilvC.
9. (R)-2,3-Dihydroxy-3-methylpentanoate => (S)-3-Methyl-2-oxopentanoic acid. Reaction R05070. No gene is listed for this step.
10. (S)-3-Methyl-2-oxopentanoic acid <=> L-Isoleucine. L-Isoleucine + 2-Oxoglutarate <=> (S)-3-Methyl-2-oxopentanoic acid + L-Glutamate (R02199, EC 2.6.1.42). Catalysed by branched-chain amino acid aminotransferase: KHX94_10605.

Methionine biosynthesis, aspartate => homoserine => methionine (module M00017, partly present)
1. L-Aspartate => 4-Phospho-L-aspartate. Reaction R00480 (KHX94_15805, thrA), as in step 1 of module M00016.
2. 4-Phospho-L-aspartate => L-Aspartate 4-semialdehyde. Reaction R02291 (KHX94_01095), as in step 2 of module M00016.
3. L-Aspartate 4-semialdehyde => L-Homoserine. L-Homoserine + NAD+ <=> L-Aspartate 4-semialdehyde + NADH + H+ (R01773, EC 1.1.1.3). Catalysed by bifunctional aspartokinase / homoserine dehydrogenase 1: thrA. Alternatively: L-Homoserine + NADP+ <=> L-Aspartate 4-semialdehyde + NADPH + H+ (R01775, EC 1.1.1.3). Catalysed by bifunctional aspartokinase / homoserine dehydrogenase 1: thrA.
4. L-Homoserine => O-Succinyl-L-homoserine. Succinyl-CoA + L-Homoserine <=> CoA + O-Succinyl-L-homoserine (R01777, EC 2.3.1.46). Catalysed by homoserine O-succinyltransferase/O-acetyltransferase: metA (KHX94_16455).
5. O-Succinyl-L-homoserine => L-Cystathionine. Reaction R03260. No gene is listed for this step.
6. From the product of step 3: L-Homoserine => O-Phospho-L-homoserine. Reaction R01771. No gene is listed for this step.
7. O-Phospho-L-homoserine => L-Cystathionine. Reaction R13363. No gene is listed for this step.
8. L-Cystathionine => L-Homocysteine. L-Cystathionine + H2O <=> L-Homocysteine + Ammonia + Pyruvate (R01286, EC 4.4.1.13). Catalysed by cysteine-S-conjugate beta-lyase: KHX94_00740; cysteine-S-conjugate beta-lyase: KHX94_19120.
9. L-Homocysteine => L-Methionine. 5-Methyltetrahydrofolate + L-Homocysteine <=> Tetrahydrofolate + L-Methionine (R00946, EC 2.1.1.13). Catalysed by 5-methyltetrahydrofolate--homocysteine methyltransferase: metH (KHX94_05620). Alternatively: 5-Methyltetrahydropteroyltri-L-glutamate + L-Homocysteine <=> Tetrahydropteroyltri-L-glutamate + L-Methionine (R04405, EC 2.1.1.14). Catalysed by 5-methyltetrahydropteroyltriglutamate--homocysteine methyltransferase: metE (KHX94_14155), KHX94_19285.

Histidine biosynthesis, PRPP => histidine (module M00026, partly present)
1. 5-Phospho-alpha-D-ribose 1-diphosphate => 1-(5-Phospho-D-ribosyl)-ATP. Reaction R01071. No gene is listed for this step.
2. 1-(5-Phospho-D-ribosyl)-ATP => Phosphoribosyl-AMP. 1-(5-Phospho-D-ribosyl)-ATP + H2O <=> Phosphoribosyl-AMP + Diphosphate (R04035, EC 3.6.1.31). Catalysed by phosphoribosyl-AMP cyclohydrolase / phosphoribosyl-ATP pyrophosphohydrolase: KHX94_17480.
3. Phosphoribosyl-AMP => 5-(5-Phospho-D-ribosylaminoformimino)-1-(5-phosphoribosyl)-imidazole-4-carboxamide. Phosphoribosyl-AMP + H2O <=> 5-(5-Phospho-D-ribosylaminoformimino)-1-(5-phosphoribosyl)-imidazole-4-carboxamide (R04037, EC 3.5.4.19). Catalysed by phosphoribosyl-AMP cyclohydrolase / phosphoribosyl-ATP pyrophosphohydrolase: KHX94_17480.
4. 5-(5-Phospho-D-ribosylaminoformimino)-1-(5-phosphoribosyl)-imidazole-4-carboxamide <=> N-(5'-Phospho-D-1'-ribulosylformimino)-5-amino-1-(5''-phospho-D-ribosyl)-4-imidazolecarboxamide (R04640, EC 5.3.1.16). Catalysed by phosphoribosylformimino-5-aminoimidazole carboxamide ribotide isomerase: hisA (KHX94_17490).
5. N-(5'-Phospho-D-1'-ribulosylformimino)-5-amino-1-(5''-phospho-D-ribosyl)-4-imidazolecarboxamide => D-erythro-1-(Imidazol-4-yl)glycerol 3-phosphate. N-(5'-Phospho-D-1'-ribulosylformimino)-5-amino-1-(5''-phospho-D-ribosyl)-4-imidazolecarboxamide + L-Glutamine <=> D-erythro-1-(Imidazol-4-yl)glycerol 3-phosphate + 1-(5'-Phosphoribosyl)-5-amino-4-imidazolecarboxamide + L-Glutamate (R04558, EC 4.3.2.10). Catalysed by imidazole glycerol-phosphate synthase subunit HisF: hisF (KHX94_17485).
6. D-erythro-1-(Imidazol-4-yl)glycerol 3-phosphate => 3-(Imidazol-4-yl)-2-oxopropyl phosphate. D-erythro-1-(Imidazol-4-yl)glycerol 3-phosphate <=> 3-(Imidazol-4-yl)-2-oxopropyl phosphate + H2O (R03457, EC 4.2.1.19). Catalysed by imidazoleglycerol-phosphate dehydratase / histidinol-phosphatase: hisB (KHX94_17500).
7. 3-(Imidazol-4-yl)-2-oxopropyl phosphate => L-Histidinol phosphate. L-Histidinol phosphate + 2-Oxoglutarate <=> 3-(Imidazol-4-yl)-2-oxopropyl phosphate + L-Glutamate (R03243, EC 2.6.1.9). Catalysed by histidinol-phosphate aminotransferase: KHX94_14515, KHX94_17505.
8. L-Histidinol phosphate => L-Histidinol. L-Histidinol phosphate + H2O <=> L-Histidinol + Orthophosphate (R03013, EC 3.1.3.15). Catalysed by imidazoleglycerol-phosphate dehydratase / histidinol-phosphatase: hisB.
9. L-Histidinol => L-Histidinal. Reaction R03012. No gene is listed for this step.
10. L-Histidinal => L-Histidine. Reaction R01163. No gene is listed for this step.

Shikimate pathway, phosphoenolpyruvate + erythrose-4P => chorismate (module M00022, partly present)
1. Phosphoenolpyruvate + D-Erythrose 4-phosphate => 2-Dehydro-3-deoxy-D-arabino-heptonate 7-phosphate. Phosphoenolpyruvate + D-Erythrose 4-phosphate + H2O <=> 2-Dehydro-3-deoxy-D-arabino-heptonate 7-phosphate + Orthophosphate (R01826, EC 2.5.1.54). Catalysed by 3-deoxy-7-phosphoheptulonate synthase: aroG (KHX94_04840), KHX94_15215.
2. 2-Dehydro-3-deoxy-D-arabino-heptonate 7-phosphate => 3-Dehydroquinate. Reaction R03083. No gene is listed for this step.
3. 3-Dehydroquinate => 3-Dehydroshikimate. 3-Dehydroquinate <=> 3-Dehydroshikimate + H2O (R03084, EC 4.2.1.10). Catalysed by 3-dehydroquinate dehydratase II: aroQ (KHX94_11320).
4. 3-Dehydroshikimate => Shikimate. Shikimate + NADP+ <=> 3-Dehydroshikimate + NADPH + H+ (R02413, EC 1.1.1.25). Catalysed by shikimate dehydrogenase: aroE (KHX94_08495).
5. Shikimate => Shikimate 3-phosphate. ATP + Shikimate <=> ADP + Shikimate 3-phosphate (R02412, EC 2.7.1.71). Catalysed by shikimate kinase: aroK (KHX94_10390).
6. Shikimate 3-phosphate => 5-O-(1-Carboxyvinyl)-3-phosphoshikimate. Phosphoenolpyruvate + Shikimate 3-phosphate <=> Orthophosphate + 5-O-(1-Carboxyvinyl)-3-phosphoshikimate (R03460, EC 2.5.1.19). Catalysed by 3-phosphoshikimate 1-carboxyvinyltransferase: aroA (KHX94_18230).
7. 5-O-(1-Carboxyvinyl)-3-phosphoshikimate => Chorismate. 5-O-(1-Carboxyvinyl)-3-phosphoshikimate <=> Chorismate + Orthophosphate (R01714, EC 4.2.3.5). Catalysed by chorismate synthase: aroC (KHX94_01130).

Arginine biosynthesis, glutamate => acetylcitrulline => arginine (module M00845, partly present)
1. L-Glutamate => N-Acetyl-L-glutamate. Reaction R00259. No gene is listed for this step.
2. N-Acetyl-L-glutamate => N-Acetyl-L-glutamate 5-phosphate. ATP + N-Acetyl-L-glutamate <=> ADP + N-Acetyl-L-glutamate 5-phosphate (R02649, EC 2.7.2.8). Catalysed by acetylglutamate kinase: argB (KHX94_10340).
3. N-Acetyl-L-glutamate 5-phosphate => N-Acetyl-L-glutamate 5-semialdehyde. N-Acetyl-L-glutamate 5-semialdehyde + Orthophosphate + NADP+ <=> N-Acetyl-L-glutamate 5-phosphate + NADPH + H+ (R03443, EC 1.2.1.38). Catalysed by N-acetyl-gamma-glutamyl-phosphate reductase: argC (KHX94_10335).
4. N-Acetyl-L-glutamate 5-semialdehyde => N-Acetylornithine. N-Acetylornithine + 2-Oxoglutarate <=> N-Acetyl-L-glutamate 5-semialdehyde + L-Glutamate (R02283, EC 2.6.1.11). Catalysed by acetylornithine/N-succinyldiaminopimelate aminotransferase: KHX94_13010.
5. N-Acetylornithine + Carbamoyl phosphate => N-Acetyl-L-citrulline. Reaction R07245. No gene is listed for this step.
6. N-Acetyl-L-citrulline => L-Citrulline. Reaction R09107. No gene is listed for this step.
7. L-Citrulline + L-Aspartate => N-(L-Arginino)succinate. Reaction R01954 (KHX94_10350), as in step 2 of module M00844.
8. N-(L-Arginino)succinate => L-Arginine + Fumarate. Reaction R01086 (argH), as in step 3 of module M00844.

Glycolysis, core module involving three-carbon compounds (module M00002, partly present)
1. Glycerone phosphate <=> D-Glyceraldehyde 3-phosphate. D-Glyceraldehyde 3-phosphate <=> Glycerone phosphate (R01015, EC 5.3.1.1). Catalysed by triosephosphate isomerase (TIM): tpiA (KHX94_04530).
2. D-Glyceraldehyde 3-phosphate <=> 3-Phospho-D-glyceroyl phosphate. Reaction R01061 or R01063. No gene is listed for this step.
3. 3-Phospho-D-glyceroyl phosphate <=> 3-Phospho-D-glycerate. Reaction R01512. No gene is listed for this step.
4. 3-Phospho-D-glycerate <=> 2-Phospho-D-glycerate. 2-Phospho-D-glycerate <=> 3-Phospho-D-glycerate (R01518, EC 5.4.2.12). Catalysed by 2,3-bisphosphoglycerate-independent phosphoglycerate mutase: gpmM (KHX94_08905).
5. 2-Phospho-D-glycerate <=> Phosphoenolpyruvate. 2-Phospho-D-glycerate <=> Phosphoenolpyruvate + H2O (R00658, EC 4.2.1.11). Catalysed by enolase 1/2/3: eno (KHX94_15740).
6. Phosphoenolpyruvate => Pyruvate. ATP + Pyruvate <=> ADP + Phosphoenolpyruvate (R00200, EC 2.7.1.40). Catalysed by pyruvate kinase: pyk (KHX94_17770).

Pentose phosphate pathway, non-oxidative phase, fructose-6P => ribose-5P (module M00007, partly present)
1. D-Fructose 6-phosphate + D-Glyceraldehyde 3-phosphate <=> D-Erythrose 4-phosphate + D-Xylulose 5-phosphate (R01067, EC 2.2.1.1). Catalysed by transketolase: KHX94_03295, KHX94_03305.
2. D-Erythrose 4-phosphate + D-Fructose 6-phosphate <=> Sedoheptulose 7-phosphate + D-Glyceraldehyde 3-phosphate. Reaction R08575. No gene is listed for this step.
3. Sedoheptulose 7-phosphate + D-Glyceraldehyde 3-phosphate <=> D-Ribose 5-phosphate + D-Xylulose 5-phosphate (R01641, EC 2.2.1.1). Catalysed by transketolase: KHX94_03295, KHX94_03305.
4. D-Xylulose 5-phosphate <=> D-Ribulose 5-phosphate. D-Ribulose 5-phosphate <=> D-Xylulose 5-phosphate (R01529, EC 5.1.3.1). Catalysed by ribulose-phosphate 3-epimerase: rpe (KHX94_10415).
5. D-Ribulose 5-phosphate <=> D-Ribose 5-phosphate. D-Ribose 5-phosphate <=> D-Ribulose 5-phosphate (R01056, EC 5.3.1.6). Catalysed by ribose 5-phosphate isomerase A: rpiA (KHX94_13880).

Phenylalanine biosynthesis, chorismate => phenylpyruvate => phenylalanine (module M00024, partly present)
1. Chorismate <=> Prephenate (R01715, EC 5.4.99.5). Catalysed by chorismate mutase / prephenate dehydratase: pheA (KHX94_15240); chorismate mutase / prephenate dehydrogenase: tyrA (KHX94_15220).
2. Prephenate => Phenylpyruvate. Prephenate <=> Phenylpyruvate + H2O + CO2 (R01373, EC 4.2.1.51). Catalysed by chorismate mutase / prephenate dehydratase: pheA.
3. Phenylpyruvate => L-Phenylalanine. L-Phenylalanine + 2-Oxoglutarate <=> Phenylpyruvate + L-Glutamate (R00694, EC 2.6.1.1, 2.6.1.9). Catalysed by aspartate aminotransferase: KHX94_18225; histidinol-phosphate aminotransferase: KHX94_14515, KHX94_17505.

Tyrosine biosynthesis, chorismate => HPP => tyrosine (module M00025, partly present)
1. Chorismate => Prephenate. Reaction R01715 (pheA, tyrA), as in step 1 of module M00024.
2. Prephenate => 3-(4-Hydroxyphenyl)pyruvate. Prephenate + NAD+ <=> 3-(4-Hydroxyphenyl)pyruvate + CO2 + NADH + H+ (R01728, EC 1.3.1.12). Catalysed by chorismate mutase / prephenate dehydrogenase: tyrA.
3. 3-(4-Hydroxyphenyl)pyruvate => L-Tyrosine. L-Tyrosine + 2-Oxoglutarate <=> 3-(4-Hydroxyphenyl)pyruvate + L-Glutamate (R00734, EC 2.6.1.1, 2.6.1.9). Catalysed by aspartate aminotransferase: KHX94_18225; histidinol-phosphate aminotransferase: KHX94_14515, KHX94_17505.

Cysteine biosynthesis, methionine => cysteine (module M00609, partly present)
1. L-Methionine => S-Adenosyl-L-methionine. Orthophosphate + Diphosphate + S-Adenosyl-L-methionine <=> ATP + L-Methionine + H2O (R00177, EC 2.5.1.6). Catalysed by S-adenosylmethionine synthetase: metK (KHX94_05110).
2. S-Adenosyl-L-methionine => S-Adenosyl-L-homocysteine. Reaction R10404. No gene is listed for this step.
3. S-Adenosyl-L-homocysteine => S-Ribosyl-L-homocysteine. S-Adenosyl-L-homocysteine + H2O <=> S-Ribosyl-L-homocysteine + Adenine (R00194, EC 3.2.2.9). Catalysed by adenosylhomocysteine nucleosidase: KHX94_15020.
4. S-Ribosyl-L-homocysteine => L-Homocysteine. S-Ribosyl-L-homocysteine <=> (S)-4,5-Dihydroxypentane-2,3-dione + L-Homocysteine (R01291, EC 4.4.1.21). Catalysed by S-ribosylhomocysteine lyase: luxS (KHX94_14925).
5. L-Homocysteine => L-Cystathionine. Reaction R10305. No gene is listed for this step.
6. L-Cystathionine => L-Cysteine. Reaction R01001. No gene is listed for this step.

Serine biosynthesis, glycerate-3P => serine (module M00020, partly present)
1. 3-Phospho-D-glycerate <=> 3-Phosphonooxypyruvate. 3-Phospho-D-glycerate + NAD+ <=> 3-Phosphonooxypyruvate + NADH + H+ (R01513, EC 1.1.1.95). Catalysed by D-3-phosphoglycerate dehydrogenase / 2-oxoglutarate reductase: serA (KHX94_13730).
2. 3-Phosphonooxypyruvate <=> O-Phospho-L-serine. Reaction R04173. No gene is listed for this step.
3. O-Phospho-L-serine => L-Serine. O-Phospho-L-serine + H2O <=> L-Serine + Orthophosphate (R00582, EC 3.1.3.3). Catalysed by phosphoserine phosphatase: serB (KHX94_04420).

Further reactions
Chorismate => Anthranilate. Chorismate + Ammonia <=> Anthranilate + Pyruvate + H2O (R00985, EC 4.1.3.27). Catalysed by anthranilate synthase component II: KHX94_01300.
Chorismate => Anthranilate. Chorismate + L-Glutamine <=> Anthranilate + Pyruvate + L-Glutamate (R00986, EC 4.1.3.27). Catalysed by anthranilate synthase component II: KHX94_01300.
Anthranilate => N-(5-Phospho-D-ribosyl)anthranilate. N-(5-Phospho-D-ribosyl)anthranilate + Diphosphate <=> Anthranilate + 5-Phospho-alpha-D-ribose 1-diphosphate (R01073, EC 2.4.2.18). Catalysed by anthranilate phosphoribosyltransferase: trpD (KHX94_01305).
Indoleglycerol phosphate => L-Tryptophan. L-Serine + Indoleglycerol phosphate <=> L-Tryptophan + D-Glyceraldehyde 3-phosphate + H2O (R02722, EC 4.2.1.20). Catalysed by tryptophan synthase beta chain: trpB (KHX94_01315).
O-Phospho-L-homoserine => L-Threonine. O-Phospho-L-homoserine + H2O <=> L-Threonine + Orthophosphate (R01466, EC 4.2.3.1). Catalysed by threonine synthase: thrC (KHX94_15270).
D-Fructose 1,6-bisphosphate <=> D-Glyceraldehyde 3-phosphate. D-Fructose 1,6-bisphosphate <=> Glycerone phosphate + D-Glyceraldehyde 3-phosphate (R01068, EC 4.1.2.13). Catalysed by fructose-bisphosphate aldolase, class II: fba (KHX94_05090).
(R)-2-Methylmalate => 2-Methylmaleate. (R)-2-Methylmalate <=> 2-Methylmaleate + H2O (R03896, EC 4.2.1.35). Catalysed by 3-isopropylmalate/(R)-2-methylmalate dehydratase large subunit: leuC (KHX94_07480); 3-isopropylmalate/(R)-2-methylmalate dehydratase small subunit: leuD (KHX94_07475).
2-Methylmaleate => D-erythro-3-Methylmalate. 2-Methylmaleate + H2O <=> D-erythro-3-Methylmalate (R03898, EC 4.2.1.35). Catalysed by 3-isopropylmalate/(R)-2-methylmalate dehydratase large subunit: leuC; 3-isopropylmalate/(R)-2-methylmalate dehydratase small subunit: leuD.
L-Arogenate => L-Phenylalanine. L-Arogenate <=> L-Phenylalanine + H2O + CO2 (R00691, EC 4.2.1.51). Catalysed by chorismate mutase / prephenate dehydratase: pheA.
D-Ribose 5-phosphate => 5-Phospho-alpha-D-ribose 1-diphosphate. ATP + D-Ribose 5-phosphate <=> AMP + 5-Phospho-alpha-D-ribose 1-diphosphate (R01049, EC 2.7.6.1). Catalysed by ribose-phosphate pyrophosphokinase: KHX94_14750.
Pyruvate => Oxaloacetate. ATP + Pyruvate + HCO3- <=> ADP + Orthophosphate + Oxaloacetate (R00344, EC 6.4.1.1). Catalysed by pyruvate carboxylase subunit A: KHX94_11945; pyruvate carboxylase subunit B: oadA (KHX94_11950).
3-Methyl-2-oxobutanoic acid => alpha-Isopropylmalate. alpha-Isopropylmalate + CoA <=> Acetyl-CoA + 3-Methyl-2-oxobutanoic acid + H2O (R01213, EC 2.3.3.13). Catalysed by 2-isopropylmalate synthase: leuA (KHX94_07490).
alpha-Isopropylmalate => (2R,3S)-3-Isopropylmalate. (2R,3S)-3-Isopropylmalate <=> alpha-Isopropylmalate (R10170, EC 4.2.1.33). Catalysed by 3-isopropylmalate/(R)-2-methylmalate dehydratase large subunit: leuC; 3-isopropylmalate/(R)-2-methylmalate dehydratase small subunit: leuD.
L-Aspartate <=> Oxaloacetate. L-Aspartate + 2-Oxoglutarate <=> Oxaloacetate + L-Glutamate (R00355, EC 2.6.1.1). Catalysed by aspartate aminotransferase: KHX94_18225.
L-Aspartate => L-Asparagine. ATP + L-Aspartate + L-Glutamine + H2O <=> AMP + Diphosphate + L-Asparagine + L-Glutamate (R00578, EC 6.3.5.4). Catalysed by asparagine synthase (glutamine-hydrolysing): KHX94_02430.
L-Glutamate => L-Glutamine. ATP + L-Glutamate + Ammonia <=> ADP + Orthophosphate + L-Glutamine (R00253, EC 6.3.1.2). Catalysed by glutamine synthetase: KHX94_02630, glnA (KHX94_10020).
L-Glutamine => L-Glutamate. 2 L-Glutamate + NADP+ <=> L-Glutamine + 2-Oxoglutarate + NADPH + H+ (R00114, EC 1.4.1.13). Catalysed by glutamate synthase (NADPH) small chain: KHX94_15025.
Glycine <=> L-Serine. 5,10-Methylenetetrahydrofolate + Glycine + H2O <=> Tetrahydrofolate + L-Serine (R00945, EC 2.1.2.1). Catalysed by glycine hydroxymethyltransferase: KHX94_03755.
L-Serine => Pyruvate. L-Serine <=> Pyruvate + Ammonia (R00220, EC 4.3.1.17). Catalysed by L-serine dehydratase: KHX94_01945.
(S)-1-Pyrroline-5-carboxylate => L-Proline. L-Proline + NAD+ <=> (S)-1-Pyrroline-5-carboxylate + NADH + H+ (R01248, EC 1.5.1.2). Catalysed by pyrroline-5-carboxylate reductase: KHX94_04195.
O-Phospho-L-serine => L-Cysteine. O-Phospho-L-serine + Hydrogen sulfide <=> L-Cysteine + Orthophosphate (R07274, EC 2.5.1.47). Catalysed by cysteine synthase: cysK.
O-Acetyl-L-serine => S-Sulfo-L-cysteine. O-Acetyl-L-serine + Thiosulfate <=> S-Sulfo-L-cysteine + Acetate (R03132, EC 2.5.1.144). Catalysed by S-sulfo-L-cysteine synthase (O-acetyl-L-serine-dependent): cysM (KHX94_08810).
L-Leucine <=> 4-Methyl-2-oxopentanoate. L-Leucine + 2-Oxoglutarate <=> 4-Methyl-2-oxopentanoate + L-Glutamate (R01090, EC 2.6.1.42). Catalysed by branched-chain amino acid aminotransferase: KHX94_10605.

Modules complete in this genome
Cysteine biosynthesis, serine => cysteine (M00021)
Citrate cycle, first carbon oxidation, oxaloacetate => 2-oxoglutarate (M00010)
PRPP biosynthesis, ribose-5P => PRPP (M00005)
Proline biosynthesis, glutamate => proline (M00015)
Arginine biosynthesis, ornithine => arginine (M00844)
